# Metabolic pathways - Sagittula stellata (part 3 of 5)
KEGG pathway sstl01100
Organism: Sagittula stellata (Prokaryotes > Bacteria > Alphaproteobacteria > Sagittula)
The steps and any description are KEGG's general ones. This genome's genes are matched to them by orthology.
Only part of this genome's gene assignments is listed here.

Siroheme biosynthesis, glutamyl-tRNA => siroheme (module M00846, partly present)
4. Porphobilinogen <=> Hydroxymethylbilane. Reaction R00084 (hemC), as in step 5 of module M00121.
5. Hydroxymethylbilane <=> Uroporphyrinogen III. Reaction R03165.
6. Uroporphyrinogen III <=> Precorrin 2. Reaction R03194 (cysG, cobA), as in step 1 of module M00925.
7. Precorrin 2 <=> Sirohydrochlorin. Precorrin 2 + NAD+ <=> Sirohydrochlorin + NADH + H+ (R03947, EC 1.3.1.76). Catalysed by uroporphyrin-III C-methyltransferase / precorrin-2 dehydrogenase / sirohydrochlorin ferrochelatase: cysG.
8. Sirohydrochlorin <=> Siroheme. Siroheme + 2 H+ <=> Fe2+ + Sirohydrochlorin (R02864, EC 4.99.1.4). Catalysed by uroporphyrin-III C-methyltransferase / precorrin-2 dehydrogenase / sirohydrochlorin ferrochelatase: cysG.

Methylcitrate cycle (module M00982, partly present)
1. Oxaloacetate + Propanoyl-CoA <=> 2-Methylcitrate. Reaction R00931.
2. 2-Methylcitrate <=> 2-Methyl-trans-aconitate. Reaction R11263.
3. 2-Methyl-trans-aconitate <=> (Z)-But-2-ene-1,2,3-tricarboxylate. Reaction R11264.
4. (Z)-But-2-ene-1,2,3-tricarboxylate <=> (2S,3R)-3-Hydroxybutane-1,2,3-tricarboxylate. (2S,3R)-3-Hydroxybutane-1,2,3-tricarboxylate <=> (Z)-But-2-ene-1,2,3-tricarboxylate + H2O (R04425, EC 4.2.1.99). Catalysed by aconitate hydratase A / 2-methylisocitrate dehydratase: acnA.
5. (2S,3R)-3-Hydroxybutane-1,2,3-tricarboxylate <=> Succinate. (2S,3R)-3-Hydroxybutane-1,2,3-tricarboxylate <=> Pyruvate + Succinate (R00409, EC 4.1.3.30). Catalysed by methylisocitrate lyase: prpB (ABFK29_21925).
6. Succinate <=> Fumarate. Reaction R02164 (sdhA, ABFK29_17235, sdhC, sdhD), as in step 5 of module M00011.
7. Fumarate <=> (S)-Malate. Reaction R01082 (fumC), as in step 6 of module M00011.
8. (S)-Malate <=> Oxaloacetate. Reaction R00342 (mdh), as in step 7 of module M00011.

Deoxyribonucleotide biosynthesis, ADP/GDP/CDP/UDP => dATP/dGTP/dCTP/dUTP (module M00053, partly present)
1. ADP <=> dADP. Reaction R02017.
2. dADP <=> dATP. ATP + dADP <=> ADP + dATP (R01137, EC 2.7.4.6). Catalysed by nucleoside-diphosphate kinase: ndk.
3. New starting compound: GDP <=> dGDP. Reaction R02019.
4. dGDP <=> dGTP. ATP + dGDP <=> ADP + dGTP (R01857, EC 2.7.4.6). Catalysed by nucleoside-diphosphate kinase: ndk.
5. New starting compound: CDP <=> dCDP. Reaction R02024.
6. dCDP <=> dCTP. ATP + dCDP <=> ADP + dCTP (R02326, EC 2.7.4.6). Catalysed by nucleoside-diphosphate kinase: ndk.
7. New starting compound: UDP <=> dUDP. Reaction R02018.
8. dUDP <=> dUTP. ATP + dUDP <=> ADP + dUTP (R02331, EC 2.7.4.6). Catalysed by nucleoside-diphosphate kinase: ndk.

Leucine degradation, leucine => acetoacetate + acetyl-CoA (module M00036, partly present)
1. L-Leucine <=> 4-Methyl-2-oxopentanoate. L-Leucine + 2-Oxoglutarate <=> 4-Methyl-2-oxopentanoate + L-Glutamate (R01090, EC 2.6.1.42). Catalysed by branched-chain amino acid aminotransferase: ABFK29_17510.
2. 4-Methyl-2-oxopentanoate + Enzyme N6-(lipoyl)lysine => [Dihydrolipoyllysine-residue (2-methylpropanoyl)transferase] S-(3-methylbutanoyl)dihydrolipoyllysine. Reaction R07601 then R07602.
3. [Dihydrolipoyllysine-residue (2-methylpropanoyl)transferase] S-(3-methylbutanoyl)dihydrolipoyllysine <=> 3-Methylbutanoyl-CoA + Enzyme N6-(dihydrolipoyl)lysine. Reaction R04097.
4. Enzyme N6-(dihydrolipoyl)lysine <=> Enzyme N6-(lipoyl)lysine. Reaction R07618 (lpdA), as in step 3 of module M00011.
5. From the product of step 3: 3-Methylbutanoyl-CoA <=> 3-Methylcrotonyl-CoA. 3-Methylbutanoyl-CoA + FAD <=> 3-Methylcrotonyl-CoA + FADH2 (R04095, EC 1.3.8.7). Catalysed by acyl-CoA dehydrogenase: ABFK29_14590.
6. 3-Methylcrotonyl-CoA <=> 3-Methylglutaconyl-CoA. Reaction R04138.
7. 3-Methylglutaconyl-CoA <=> (S)-3-Hydroxy-3-methylglutaryl-CoA. Reaction R02085.
8. (S)-3-Hydroxy-3-methylglutaryl-CoA <=> Acetoacetate. (S)-3-Hydroxy-3-methylglutaryl-CoA <=> Acetyl-CoA + Acetoacetate (R01360, EC 4.1.3.4). Catalysed by hydroxymethylglutaryl-CoA lyase: ABFK29_09820.

Pyrimidine deoxyribonucleotide biosynthesis, UDP => dTTP (module M00938, partly present)
1. UDP <=> dUDP. Reaction R02018.
2. dUDP <=> dUTP. Reaction R02331 (ndk), as in step 8 of module M00053.
3. dUTP <=> dUMP. dUTP + H2O <=> dUMP + Diphosphate (R02100, EC 3.6.1.23). Catalysed by dUTP diphosphatase: dut (ABFK29_03575).
4. dUMP <=> dTMP. Reaction R02101 or R06613.
5. dTMP <=> dTDP. ATP + dTMP <=> ADP + dTDP (R02094, EC 2.7.4.9). Catalysed by dTMP kinase: tmk (ABFK29_08515).
6. dTDP <=> dTTP. ATP + dTDP <=> ADP + dTTP (R02093, EC 2.7.4.6). Catalysed by nucleoside-diphosphate kinase: ndk.

Ornithine-ammonia cycle (module M00978, partly present)
1. Ammonia <=> L-Glutamine. ATP + L-Glutamate + Ammonia <=> ADP + Orthophosphate + L-Glutamine (R00253, EC 6.3.1.2). Catalysed by glutamine synthetase: ABFK29_23660.
2. L-Glutamine <=> Carbamoyl phosphate. 2 ATP + L-Glutamine + HCO3- + H2O <=> 2 ADP + Orthophosphate + L-Glutamate + Carbamoyl phosphate (R00575, EC 6.3.5.5). Catalysed by carbamoyl-phosphate synthase large subunit: carB (ABFK29_00390); carbamoyl-phosphate synthase small subunit: carA (ABFK29_14690).
3. Carbamoyl phosphate <=> L-Citrulline. Carbamoyl phosphate + L-Ornithine <=> Orthophosphate + L-Citrulline (R01398, EC 2.1.3.3). Catalysed by ornithine carbamoyltransferase: argF (ABFK29_19040).
4. L-Citrulline <=> N-(L-Arginino)succinate. Reaction R01954.
5. N-(L-Arginino)succinate <=> L-Arginine. N-(L-Arginino)succinate <=> Fumarate + L-Arginine (R01086, EC 4.3.2.1). Catalysed by argininosuccinate lyase: argH (ABFK29_01120).
6. L-Arginine <=> CO2 + Ammonia. Reaction R13308.

Guanine ribonucleotide biosynthesis, IMP => GDP,GTP (module M00050, partly present)
1. IMP <=> Xanthosine 5'-phosphate. IMP + NAD+ + H2O <=> Xanthosine 5'-phosphate + NADH + H+ (R01130, EC 1.1.1.205). Catalysed by IMP dehydrogenase: guaB (ABFK29_11095).
2. Xanthosine 5'-phosphate <=> GMP. Reaction R01230 or R01231.
3. GMP <=> GDP. ATP + GMP <=> ADP + GDP (R00332, EC 2.7.4.8). Catalysed by guanylate kinase: gmk (ABFK29_12235).
4. GDP <=> GTP. ATP + GDP <=> ADP + GTP (R00330, EC 2.7.4.6). Catalysed by nucleoside-diphosphate kinase: ndk.

Pyrimidine ribonucleotide biosynthesis, UMP => UDP/UTP,CDP/CTP (module M00052, partly present)
1. UMP <=> UDP. ATP + UMP <=> ADP + UDP (R00158, EC 2.7.4.22). Catalysed by uridylate kinase: pyrH (ABFK29_10625).
2. UDP <=> UTP. ATP + UDP <=> ADP + UTP (R00156, EC 2.7.4.6). Catalysed by nucleoside-diphosphate kinase: ndk.
3. UTP <=> CTP. Reaction R00571 or R00573.
4. CTP <=> CDP. ATP + CDP <=> ADP + CTP (R00570, EC 2.7.4.6). Catalysed by nucleoside-diphosphate kinase: ndk.

Tyrosine degradation, tyrosine => homogentisate (module M00044, partly present)
1. L-Tyrosine <=> 3-(4-Hydroxyphenyl)pyruvate. Reaction R00734 or R00729.
2. 3-(4-Hydroxyphenyl)pyruvate <=> Homogentisate. Reaction R02521.
3. Homogentisate <=> 4-Maleylacetoacetate. Homogentisate + Oxygen <=> 4-Maleylacetoacetate (R02519, EC 1.13.11.5). Catalysed by homogentisate 1,2-dioxygenase: hmgA (ABFK29_08965).
4. 4-Maleylacetoacetate <=> 4-Fumarylacetoacetate (R03181, EC 5.2.1.2). Catalysed by maleylacetoacetate isomerase: maiA (ABFK29_20705).
5. 4-Fumarylacetoacetate <=> Acetoacetate + Fumarate. Acetoacetate + Fumarate <=> 4-Fumarylacetoacetate + H2O (R01364, EC 3.7.1.2). Catalysed by fumarylacetoacetase: fahA (ABFK29_08970).

Pantothenate biosynthesis, valine/L-aspartate => pantothenate (module M00119, partly present)
1. L-Valine <=> 3-Methyl-2-oxobutanoic acid. Reaction R01214 (ABFK29_17510), as in step 5 of module M00019.
2. 3-Methyl-2-oxobutanoic acid <=> 2-Dehydropantoate. 5,10-Methylenetetrahydrofolate + 3-Methyl-2-oxobutanoic acid + H2O <=> Tetrahydrofolate + 2-Dehydropantoate (R01226, EC 2.1.2.11). Catalysed by 3-methyl-2-oxobutanoate hydroxymethyltransferase: panB (ABFK29_04275).
3. 2-Dehydropantoate <=> (R)-Pantoate. Reaction R02472.
4. New starting compound: L-Aspartate <=> beta-Alanine. Reaction R00489.
5. (R)-Pantoate + beta-Alanine <=> Pantothenate. ATP + (R)-Pantoate + beta-Alanine <=> AMP + Diphosphate + Pantothenate (R02473, EC 6.3.2.1). Catalysed by pantoate--beta-alanine ligase: panC (ABFK29_04280).

Isoleucine biosynthesis, pyruvate => 2-oxobutanoate (module M00535, partly present)
1. Pyruvate <=> (R)-2-Methylmalate. Reaction R07399.
2. (R)-2-Methylmalate <=> 2-Methylmaleate. (R)-2-Methylmalate <=> 2-Methylmaleate + H2O (R03896, EC 4.2.1.35). Catalysed by 3-isopropylmalate/(R)-2-methylmalate dehydratase large subunit: leuC; 3-isopropylmalate/(R)-2-methylmalate dehydratase small subunit: leuD.
3. 2-Methylmaleate <=> D-erythro-3-Methylmalate. 2-Methylmaleate + H2O <=> D-erythro-3-Methylmalate (R03898, EC 4.2.1.35). Catalysed by 3-isopropylmalate/(R)-2-methylmalate dehydratase large subunit: leuC; 3-isopropylmalate/(R)-2-methylmalate dehydratase small subunit: leuD.
4. D-erythro-3-Methylmalate <=> 2-Oxobutanoate. 2-Oxobutanoate + CO2 + NADH + H+ <=> D-erythro-3-Methylmalate + NAD+ (R00994, EC 1.1.1.85). Catalysed by 3-isopropylmalate dehydrogenase: leuB.

Guanine ribonucleotide degradation, GMP => Urate (module M00959, partly present)
1. GMP <=> Guanosine. GMP + H2O <=> Guanosine + Orthophosphate (R01227, EC 3.1.3.5). Catalysed by 5'/3'-nucleotidase: surE.
2. Guanosine <=> Guanine. Guanosine + Orthophosphate <=> Guanine + alpha-D-Ribose 1-phosphate (R02147, EC 2.4.2.1). Catalysed by purine-nucleoside phosphorylase: deoD; purine-nucleoside/S-methyl-5'-thioadenosine phosphorylase / adenosine deaminase: pgeF.
3. Guanine <=> Xanthine. Reaction R01676.
4. Xanthine <=> Urate. Reaction R02103 (xdhB), as in step 7 of module M00958.

Methionine degradation (module M00035, partly present)
1. L-Methionine <=> S-Adenosyl-L-methionine. Orthophosphate + Diphosphate + S-Adenosyl-L-methionine <=> ATP + L-Methionine + H2O (R00177, EC 2.5.1.6). Catalysed by S-adenosylmethionine synthetase: metK (ABFK29_19860).
2. S-Adenosyl-L-methionine <=> S-Adenosyl-L-homocysteine. Reaction R04858.
3. S-Adenosyl-L-homocysteine <=> L-Homocysteine. S-Adenosyl-L-homocysteine + H2O <=> Adenosine + L-Homocysteine (R00192, EC 3.13.2.1). Catalysed by adenosylhomocysteinase: ahcY (ABFK29_02255).
4. L-Serine + L-Homocysteine <=> L-Cystathionine. Reaction R01290.

Polyamine biosynthesis, arginine => agmatine => putrescine => spermidine (module M00133, partly present)
1. L-Arginine <=> Agmatine. Reaction R00566.
2. Agmatine <=> Putrescine. Agmatine + H2O <=> Putrescine + Urea (R01157, EC 3.5.3.11). Catalysed by agmatinase: ABFK29_08605.
3. New starting compound: S-Adenosyl-L-methionine <=> S-Adenosylmethioninamine. S-Adenosyl-L-methionine + H+ <=> S-Adenosylmethioninamine + CO2 (R00178, EC 4.1.1.50). Catalysed by S-adenosylmethionine decarboxylase: speD (ABFK29_10520).
4. S-Adenosylmethioninamine + Putrescine <=> Spermidine. Reaction R01920.

CMP-KDO biosynthesis, ribulose-5P => CMP-KDO (module M00063, partly present)
1. D-Ribulose 5-phosphate <=> D-Arabinose 5-phosphate. Reaction R01530.
2. D-Arabinose 5-phosphate <=> 3-Deoxy-D-manno-octulosonate 8-phosphate. 3-Deoxy-D-manno-octulosonate 8-phosphate + Orthophosphate <=> Phosphoenolpyruvate + D-Arabinose 5-phosphate + H2O (R03254, EC 2.5.1.55). Catalysed by 2-dehydro-3-deoxyphosphooctonate aldolase (KDO 8-P synthase): kdsA (ABFK29_25030).
3. 3-Deoxy-D-manno-octulosonate 8-phosphate <=> 3-Deoxy-D-manno-octulosonate. Reaction R03350.
4. 3-Deoxy-D-manno-octulosonate <=> CMP-3-deoxy-D-manno-octulosonate. CTP + 3-Deoxy-D-manno-octulosonate <=> Diphosphate + CMP-3-deoxy-D-manno-octulosonate (R03351, EC 2.7.7.38). Catalysed by 3-deoxy-manno-octulosonate cytidylyltransferase (CMP-KDO synthetase): ABFK29_25035.

Propanoyl-CoA metabolism, propanoyl-CoA => succinyl-CoA (module M00741, partly present)
1. Propanoyl-CoA <=> (S)-Methylmalonyl-CoA. Reaction R01859.
2. (S)-Methylmalonyl-CoA <=> (R)-Methylmalonyl-CoA. (R)-Methylmalonyl-CoA <=> (S)-Methylmalonyl-CoA (R02765, EC 5.1.99.1). Catalysed by methylmalonyl-CoA/ethylmalonyl-CoA epimerase: mce (ABFK29_00420).
3. (R)-Methylmalonyl-CoA <=> Succinyl-CoA (R00833, EC 5.4.99.2). Catalysed by methylmalonyl-CoA mutase: scpA (ABFK29_14900).

Further reactions
- Palmitoyl-CoA <=> trans-Hexadec-2-enoyl-CoA. Palmitoyl-CoA + FAD <=> trans-Hexadec-2-enoyl-CoA + FADH2 (R01279, EC 1.3.8.7). Catalysed by acyl-CoA dehydrogenase: ABFK29_14590.
- (S)-3-Hydroxyhexadecanoyl-CoA <=> 3-Oxopalmitoyl-CoA. (S)-3-Hydroxyhexadecanoyl-CoA + NAD+ <=> 3-Oxopalmitoyl-CoA + NADH + H+ (R04737, EC 1.1.1.35). Catalysed by 3-hydroxyacyl-CoA dehydrogenase: ABFK29_16560.
- Tetradecanoyl-CoA <=> trans-Tetradec-2-enoyl-CoA. Tetradecanoyl-CoA + FAD <=> trans-Tetradec-2-enoyl-CoA + FADH2 (R03990, EC 1.3.8.7). Catalysed by acyl-CoA dehydrogenase: ABFK29_14590.
- (S)-3-Hydroxytetradecanoyl-CoA <=> 3-Oxotetradecanoyl-CoA. (S)-3-Hydroxytetradecanoyl-CoA + NAD+ <=> 3-Oxotetradecanoyl-CoA + NADH (R04739, EC 1.1.1.35). Catalysed by 3-hydroxyacyl-CoA dehydrogenase: ABFK29_16560.
- Lauroyl-CoA <=> 2-trans-Dodecenoyl-CoA. Lauroyl-CoA + FAD <=> 2-trans-Dodecenoyl-CoA + FADH2 (R03857, EC 1.3.8.7). Catalysed by acyl-CoA dehydrogenase: ABFK29_14590.
- (S)-3-Hydroxydodecanoyl-CoA <=> 3-Oxododecanoyl-CoA. (S)-3-Hydroxydodecanoyl-CoA + NAD+ <=> 3-Oxododecanoyl-CoA + NADH + H+ (R04741, EC 1.1.1.35). Catalysed by 3-hydroxyacyl-CoA dehydrogenase: ABFK29_16560.
- Decanoyl-CoA <=> trans-Dec-2-enoyl-CoA. Decanoyl-CoA + FAD <=> trans-Dec-2-enoyl-CoA + FADH2 (R04754, EC 1.3.8.7). Catalysed by acyl-CoA dehydrogenase: ABFK29_14590.
- (S)-Hydroxydecanoyl-CoA <=> 3-Oxodecanoyl-CoA. (S)-Hydroxydecanoyl-CoA + NAD+ <=> 3-Oxodecanoyl-CoA + NADH + H+ (R04743, EC 1.1.1.35). Catalysed by 3-hydroxyacyl-CoA dehydrogenase: ABFK29_16560.
- Octanoyl-CoA <=> trans-Oct-2-enoyl-CoA. Octanoyl-CoA + FAD <=> trans-Oct-2-enoyl-CoA + FADH2 (R03777, EC 1.3.8.7). Catalysed by acyl-CoA dehydrogenase: ABFK29_14590.
- (S)-3-Hydroxyoctanoyl-CoA <=> 3-Oxooctanoyl-CoA. (S)-3-Hydroxyoctanoyl-CoA + NAD+ <=> 3-Oxooctanoyl-CoA + NADH + H+ (R04745, EC 1.1.1.35). Catalysed by 3-hydroxyacyl-CoA dehydrogenase: ABFK29_16560.
- Hexanoyl-CoA <=> trans-Hex-2-enoyl-CoA. Hexanoyl-CoA + FAD <=> trans-Hex-2-enoyl-CoA + FADH2 (R04751, EC 1.3.8.7). Catalysed by acyl-CoA dehydrogenase: ABFK29_14590.
- (S)-Hydroxyhexanoyl-CoA <=> 3-Oxohexanoyl-CoA. (S)-Hydroxyhexanoyl-CoA + NAD+ <=> 3-Oxohexanoyl-CoA + NADH + H+ (R04748, EC 1.1.1.35). Catalysed by 3-hydroxyacyl-CoA dehydrogenase: ABFK29_16560.
- Butanoyl-CoA <=> Crotonoyl-CoA. Butanoyl-CoA + FAD <=> FADH2 + Crotonoyl-CoA (R01175, EC 1.3.8.7). Catalysed by acyl-CoA dehydrogenase: ABFK29_14590.
- (S)-3-Hydroxybutanoyl-CoA <=> Acetoacetyl-CoA. (S)-3-Hydroxybutanoyl-CoA + NAD+ <=> Acetoacetyl-CoA + NADH + H+ (R01975, EC 1.1.1.35). Catalysed by 3-hydroxyacyl-CoA dehydrogenase: ABFK29_16560.
- Acetyl-CoA <=> Malonyl-CoA. ATP + Acetyl-CoA + HCO3- <=> ADP + Orthophosphate + Malonyl-CoA (R00742, EC 6.4.1.2). Catalysed by acetyl-CoA carboxylase, biotin carboxylase subunit: accC (ABFK29_16665); acetyl-CoA carboxylase carboxyl transferase subunit beta: accD (ABFK29_00715); acetyl-CoA carboxylase biotin carboxyl carrier protein: accB (ABFK29_16660).
- Propenoyl-CoA <=> Propanoyl-CoA. Propanoyl-CoA + NADP+ <=> Propenoyl-CoA + NADPH + H+ (R00919, EC 1.3.1.-). Catalysed by acrylyl-CoA reductase (NADPH): acuI (ABFK29_13080).
- 3-Methylfumaryl-CoA <=> (3S)-Citramalyl-CoA. 3-Methylfumaryl-CoA + H2O <=> (3S)-Citramalyl-CoA (R09282, EC 4.2.1.153). Catalysed by 3-methylfumaryl-CoA hydratase: ABFK29_02790.
- Malonyl-CoA + Acyl-carrier protein <=> Malonyl-[acyl-carrier protein]. Malonyl-CoA + Acyl-carrier protein <=> CoA + Malonyl-[acyl-carrier protein] (R01626, EC 2.3.1.39). Catalysed by [acyl-carrier-protein] S-malonyltransferase: fabD (ABFK29_14320).
- Catechol <=> 2-Hydroxymuconate semialdehyde. Catechol + Oxygen <=> 2-Hydroxymuconate semialdehyde (R00816, EC 1.13.11.2). Catalysed by catechol 2,3-dioxygenase: ABFK29_18165.
- 2-Hydroxy-2,4-pentadienoate <=> 4-Hydroxy-2-oxopentanoate. 2-Hydroxy-2,4-pentadienoate + H2O <=> 4-Hydroxy-2-oxopentanoate (R02601, EC 4.2.1.80). Catalysed by 2-keto-4-pentenoate hydratase: ABFK29_13235.
- 4-Methylcatechol <=> 2-Hydroxy-5-methyl-cis,cis-muconic semialdehyde. 4-Methylcatechol + Oxygen <=> 2-Hydroxy-5-methyl-cis,cis-muconic semialdehyde (R05295, EC 1.13.11.2). Catalysed by catechol 2,3-dioxygenase: ABFK29_18165.
- Crotonoyl-CoA <=> (2S)-Ethylmalonyl-CoA. (2S)-Ethylmalonyl-CoA + NADP+ <=> Crotonoyl-CoA + CO2 + NADPH + H+ (R09291, EC 1.3.1.85). Catalysed by crotonyl-CoA carboxylase/reductase: ccrA (ABFK29_17185).
- (2S)-Ethylmalonyl-CoA <=> (2R)-Ethylmalonyl-CoA (R09979, EC 5.1.99.1). Catalysed by methylmalonyl-CoA/ethylmalonyl-CoA epimerase: mce.
- 2-Oxoglutarate <=> L-Glutamate. L-Glutamate + NADP+ + H2O <=> 2-Oxoglutarate + Ammonia + NADPH + H+ (R00248, EC 1.4.1.13). Catalysed by glutamate synthase (NADPH) large chain: gltB (ABFK29_19670).
- GTP <=> Formamidopyrimidine nucleoside triphosphate. GTP + H2O <=> Formamidopyrimidine nucleoside triphosphate (R00428, EC 3.5.4.16). Catalysed by GTP cyclohydrolase IB: folE2 (ABFK29_08470).
- Formamidopyrimidine nucleoside triphosphate <=> 2,5-Diaminopyrimidine nucleoside triphosphate. Formamidopyrimidine nucleoside triphosphate + H2O <=> 2,5-Diaminopyrimidine nucleoside triphosphate + Formate (R05046, EC 3.5.4.16). Catalysed by GTP cyclohydrolase IB: folE2.
- 2,5-Diaminopyrimidine nucleoside triphosphate <=> 2,5-Diamino-6-(5'-triphosphoryl-3',4'-trihydroxy-2'-oxopentyl)-amino-4-oxopyrimidine (R05048, EC 3.5.4.16). Catalysed by GTP cyclohydrolase IB: folE2.
- 2,5-Diamino-6-(5'-triphosphoryl-3',4'-trihydroxy-2'-oxopentyl)-amino-4-oxopyrimidine <=> 7,8-Dihydroneopterin 3'-triphosphate. 7,8-Dihydroneopterin 3'-triphosphate + H2O <=> 2,5-Diamino-6-(5'-triphosphoryl-3',4'-trihydroxy-2'-oxopentyl)-amino-4-oxopyrimidine (R04639, EC 3.5.4.16). Catalysed by GTP cyclohydrolase IB: folE2.
- 6-(Hydroxymethyl)-7,8-dihydropterin <=> 6-Hydroxymethyl-7,8-dihydropterin diphosphate. ATP + 6-(Hydroxymethyl)-7,8-dihydropterin <=> AMP + 6-Hydroxymethyl-7,8-dihydropterin diphosphate (R03503, EC 2.7.6.3). Catalysed by 2-amino-4-hydroxy-6-hydroxymethyldihydropteridine diphosphokinase: folK (ABFK29_05500).
- 6-(Hydroxymethyl)-7,8-dihydropterin <=> Dihydropteroate. 6-(Hydroxymethyl)-7,8-dihydropterin + 4-Aminobenzoate <=> Dihydropteroate + H2O (R03066, EC 2.5.1.15). Catalysed by dihydropteroate synthase: folP (ABFK29_14805).
- 6-Hydroxymethyl-7,8-dihydropterin diphosphate <=> Dihydropteroate. 6-Hydroxymethyl-7,8-dihydropterin diphosphate + 4-Aminobenzoate <=> Diphosphate + Dihydropteroate (R03067, EC 2.5.1.15). Catalysed by dihydropteroate synthase: folP.
- 5'-Methylthioadenosine <=> S-Methyl-5-thio-D-ribose 1-phosphate. 5'-Methylthioadenosine + Orthophosphate <=> Adenine + S-Methyl-5-thio-D-ribose 1-phosphate (R01402, EC 2.4.2.28). Catalysed by purine-nucleoside/S-methyl-5'-thioadenosine phosphorylase / adenosine deaminase: pgeF.
- Cobalt-factor III <=> Cobalt-precorrin 4. S-Adenosyl-L-methionine + Cobalt-factor III + Reduced acceptor <=> S-Adenosyl-L-homocysteine + Cobalt-precorrin 4 + Acceptor (R11580, EC 2.1.1.272). Catalysed by precorrin-3B C17-methyltransferase / cobalt-factor III methyltransferase: cobJ.
- Cobalt-precorrin 4 <=> Cobalt-precorrin 5A. Cobalt-precorrin 4 + S-Adenosyl-L-methionine <=> Cobalt-precorrin 5A + S-Adenosyl-L-homocysteine (R05810, EC 2.1.1.271). Catalysed by precorrin-4/cobalt-precorrin-4 C11-methyltransferase: cobM.
- Cobalt-dihydro-precorrin 6 <=> Cobalt-precorrin 7. Cobalt-dihydro-precorrin 6 + S-Adenosyl-L-methionine <=> Cobalt-precorrin 7 + S-Adenosyl-L-homocysteine + CO2 (R07774, EC 2.1.1.196). Catalysed by precorrin-6B C5,15-methyltransferase / cobalt-precorrin-6B C5,C15-methyltransferase: cbiE.
- Cobalt-precorrin 7 <=> Cobalt-precorrin 8. Cobalt-precorrin 7 + S-Adenosyl-L-methionine <=> Cobalt-precorrin 8 + S-Adenosyl-L-homocysteine (R07775, EC 2.1.1.289). Catalysed by precorrin-6B C5,15-methyltransferase / cobalt-precorrin-6B C5,C15-methyltransferase: cbiE.
- 5-Aminopentanoate <=> 5-Oxopentanoate. 5-Aminopentanoate + 2-Oxoglutarate <=> 5-Oxopentanoate + L-Glutamate (R02274, EC 2.6.1.48). Catalysed by 4-aminobutyrate aminotransferase / (S)-3-amino-2-methylpropionate transaminase / 5-aminovalerate transaminase: gabT (ABFK29_03210).
- Glutaryl-CoA <=> Crotonoyl-CoA. Glutaryl-CoA + Electron-transferring flavoprotein <=> Crotonoyl-CoA + Reduced electron-transferring flavoprotein + CO2 (R02488, EC 1.3.8.6). Catalysed by glutaryl-CoA dehydrogenase: ABFK29_23645.
- D-Lysine <=> 6-Amino-2-oxohexanoate (R13034). Catalysed by D-lysine oxidase: ABFK29_20750.
- (S)-Malate <=> L-Malyl-CoA. ATP + (S)-Malate + CoA <=> ADP + Orthophosphate + L-Malyl-CoA (R01256, EC 6.2.1.9). Catalysed by malate-CoA ligase subunit alpha: sucD (ABFK29_06710).
- Glycolate + Oxygen <=> Glyoxylate + Hydrogen peroxide (R00475, EC 1.1.3.15). Catalysed by glycolate dehydrogenase iron-sulfur subunit: glcF (ABFK29_02645).
- alpha-D-Ribose 1-phosphate <=> D-Ribose 1,5-bisphosphate. alpha-D-Ribose 1-phosphate + ATP <=> D-Ribose 1,5-bisphosphate + ADP (R13089, EC 2.7.1.239). Catalysed by alpha-D-ribose-1-phosphate 5-kinase (ATP): ABFK29_23340.
- GTP <=> 2,5-Diamino-6-(5-phospho-D-ribosylamino)pyrimidin-4(3H)-one. GTP + 4 H2O <=> Formate + 2,5-Diamino-6-(5-phospho-D-ribosylamino)pyrimidin-4(3H)-one + 2 Orthophosphate (R00425, EC 3.5.4.25). Catalysed by GTP cyclohydrolase II: ribA (ABFK29_17570); 3,4-dihydroxy 2-butanone 4-phosphate synthase / GTP cyclohydrolase II: ribB (ABFK29_07675).
- 2,5-Diamino-6-(5-phospho-D-ribosylamino)pyrimidin-4(3H)-one <=> 5-Amino-6-(5'-phosphoribosylamino)uracil. 2,5-Diamino-6-(5-phospho-D-ribosylamino)pyrimidin-4(3H)-one + H2O <=> 5-Amino-6-(5'-phosphoribosylamino)uracil + Ammonia (R03459, EC 3.5.4.26). Catalysed by diaminohydroxyphosphoribosylaminopyrimidine deaminase / 5-amino-6-(5-phosphoribosylamino)uracil reductase: ribD (ABFK29_16795).
- 5-Amino-6-(5'-phosphoribosylamino)uracil <=> 5-Amino-6-(5'-phospho-D-ribitylamino)uracil. 5-Amino-6-(5'-phospho-D-ribitylamino)uracil + NADP+ <=> 5-Amino-6-(5'-phosphoribosylamino)uracil + NADPH + H+ (R03458, EC 1.1.1.193). Catalysed by diaminohydroxyphosphoribosylaminopyrimidine deaminase / 5-amino-6-(5-phosphoribosylamino)uracil reductase: ribD.
- D-Ribulose 5-phosphate <=> L-3,4-Dihydroxybutan-2-one 4-phosphate. D-Ribulose 5-phosphate <=> L-3,4-Dihydroxybutan-2-one 4-phosphate + Formate (R07281, EC 4.1.99.12). Catalysed by 3,4-dihydroxy 2-butanone 4-phosphate synthase / GTP cyclohydrolase II: ribB.
- Demethylmenaquinol <=> Menaquinol. Demethylmenaquinol + S-Adenosyl-L-methionine <=> Menaquinol + S-Adenosyl-L-homocysteine (R09736, EC 2.1.1.163). Catalysed by demethylmenaquinone methyltransferase / 2-methoxy-6-polyprenyl-1,4-benzoquinol methylase: ubiE.
- L-Homoserine <=> O-Succinyl-L-homoserine. Succinyl-CoA + L-Homoserine <=> CoA + O-Succinyl-L-homoserine (R01777, EC 2.3.1.46). Catalysed by homoserine O-acetyltransferase/O-succinyltransferase: ABFK29_23170; homoserine O-succinyltransferase/O-acetyltransferase: metA (ABFK29_10580).
- L-Cystathionine <=> L-Homocysteine. L-Cystathionine + H2O <=> L-Homocysteine + Ammonia + Pyruvate (R01286, EC 4.4.1.13). Catalysed by cysteine-S-conjugate beta-lyase: metC (ABFK29_22485).
- Phenylacetic acid <=> Phenylacetyl-CoA. ATP + Phenylacetic acid + CoA <=> AMP + Diphosphate + Phenylacetyl-CoA (R02539, EC 6.2.1.30). Catalysed by phenylacetate-CoA ligase: paaK (ABFK29_00240).
- Phenylacetyl-CoA <=> 2-(1,2-Epoxy-1,2-dihydrophenyl)acetyl-CoA. Phenylacetyl-CoA + Oxygen + NADPH + H+ <=> 2-(1,2-Epoxy-1,2-dihydrophenyl)acetyl-CoA + H2O + NADP+ (R09838, EC 1.14.13.149). Catalysed by ring-1,2-phenylacetyl-CoA epoxidase subunit PaaA: paaA (ABFK29_23815); ring-1,2-phenylacetyl-CoA epoxidase subunit PaaB: paaB (ABFK29_23810); ring-1,2-phenylacetyl-CoA epoxidase subunit PaaC: paaC (ABFK29_23805); ring-1,2-phenylacetyl-CoA epoxidase subunit PaaD: paaD (ABFK29_23800); ring-1,2-phenylacetyl-CoA epoxidase subunit PaaE: paaE (ABFK29_23795).
- 2-Oxepin-2(3H)-ylideneacetyl-CoA <=> 3-Oxo-5,6-dehydrosuberyl-CoA semialdehyde. 2-Oxepin-2(3H)-ylideneacetyl-CoA + H2O <=> 3-Oxo-5,6-dehydrosuberyl-CoA semialdehyde (R09836, EC 3.3.2.12). Catalysed by oxepin-CoA hydrolase / 3-oxo-5,6-dehydrosuberyl-CoA semialdehyde dehydrogenase: paaZ (ABFK29_23785).
- 3-Oxo-5,6-dehydrosuberyl-CoA semialdehyde <=> 3-Oxo-5,6-dehydrosuberyl-CoA. 3-Oxo-5,6-dehydrosuberyl-CoA semialdehyde + NADP+ + H2O <=> 3-Oxo-5,6-dehydrosuberyl-CoA + NADPH + H+ (R09820, EC 1.2.1.91). Catalysed by oxepin-CoA hydrolase / 3-oxo-5,6-dehydrosuberyl-CoA semialdehyde dehydrogenase: paaZ.
- 3,4-Dihydroxy-L-phenylalanine <=> 4,5-seco-Dopa. 3,4-Dihydroxy-L-phenylalanine + Oxygen <=> 4,5-seco-Dopa (R08836, EC 1.13.11.-). Catalysed by 4,5-DOPA dioxygenase extradiol: ygiD (ABFK29_21565).
- Coproporphyrin III <=> Fe-coproporphyrin III. Fe-coproporphyrin III + 2 H+ <=> Coproporphyrin III + Fe2+ (R11329, EC 4.99.1.9). Catalysed by protoporphyrin/coproporphyrin ferrochelatase: hemH.
- 3-Hydroxy-L-kynurenine <=> 3-Hydroxyanthranilate. 3-Hydroxy-L-kynurenine + H2O <=> 3-Hydroxyanthranilate + L-Alanine (R02668, EC 3.7.1.3). Catalysed by kynureninase: kynU (ABFK29_23605).
- Quinolinate <=> Nicotinate D-ribonucleotide. Nicotinate D-ribonucleotide + Diphosphate + CO2 <=> Quinolinate + 5-Phospho-alpha-D-ribose 1-diphosphate (R03348, EC 2.4.2.19). Catalysed by nicotinate-nucleotide pyrophosphorylase (carboxylating): nadC (ABFK29_24200).
- Glycine <=> 5-Aminolevulinate. Succinyl-CoA + Glycine <=> 5-Aminolevulinate + CoA + CO2 (R00830, EC 2.3.1.37). Catalysed by 5-aminolevulinate synthase: hemA (ABFK29_11425).
- N-Acetyl-L-glutamate <=> N-Acetyl-L-glutamate 5-phosphate. ATP + N-Acetyl-L-glutamate <=> ADP + N-Acetyl-L-glutamate 5-phosphate (R02649, EC 2.7.2.8). Catalysed by acetylglutamate kinase: argB (ABFK29_04025).
- N-Acetyl-L-glutamate 5-phosphate <=> N-Acetyl-L-glutamate 5-semialdehyde. N-Acetyl-L-glutamate 5-semialdehyde + Orthophosphate + NADP+ <=> N-Acetyl-L-glutamate 5-phosphate + NADPH + H+ (R03443, EC 1.2.1.38). Catalysed by N-acetyl-gamma-glutamyl-phosphate reductase: argC (ABFK29_13570).
- Anthraniloyl-CoA <=> 2-Methylquinolin-4-ol. Anthraniloyl-CoA + 2 Malonyl-CoA <=> 2-Methylquinolin-4-ol + 3 CO2 + 3 CoA (R12049, EC 2.3.1.-). Catalysed by acyl carrier protein: ABFK29_14310.
- Indoleglycerol phosphate <=> Indole. Indoleglycerol phosphate <=> Indole + D-Glyceraldehyde 3-phosphate (R02340, EC 4.2.1.20). Catalysed by tryptophan synthase alpha chain: trpA.
- Pantetheine 4'-phosphate <=> Dephospho-CoA. ATP + Pantetheine 4'-phosphate <=> Diphosphate + Dephospho-CoA (R03035, EC 2.7.7.3). Catalysed by pantetheine-phosphate adenylyltransferase: coaD (ABFK29_09600).
- Acetyl phosphate <=> Acetyl-CoA. Acetyl-CoA + Orthophosphate <=> CoA + Acetyl phosphate (R00230, EC 2.3.1.8). Catalysed by phosphate acetyltransferase: ABFK29_02525.
- Acetate <=> Acetyl-CoA. ATP + Acetate + CoA <=> AMP + Diphosphate + Acetyl-CoA (R00235, EC 6.2.1.1). Catalysed by acetyl-CoA synthetase: acs (ABFK29_16645).
- O-Phospho-4-hydroxy-L-threonine <=> 2-Amino-3-oxo-4-phosphonooxybutyrate. O-Phospho-4-hydroxy-L-threonine + NAD+ <=> 2-Amino-3-oxo-4-phosphonooxybutyrate + NADH + H+ (R05681, EC 1.1.1.262). Catalysed by 4-hydroxythreonine-4-phosphate dehydrogenase: pdxA (ABFK29_14250).
- 2-Amino-3-oxo-4-phosphonooxybutyrate <=> 3-Amino-2-oxopropyl phosphate. 2-Amino-3-oxo-4-phosphonooxybutyrate <=> 3-Amino-2-oxopropyl phosphate + CO2 (R07406, EC 1.1.1.262). Catalysed by 4-hydroxythreonine-4-phosphate dehydrogenase: pdxA.
- Pyridoxine phosphate <=> Pyridoxal phosphate. Pyridoxine phosphate + Oxygen <=> Hydrogen peroxide + Pyridoxal phosphate (R00278, EC 1.4.3.5). Catalysed by pyridoxamine 5'-phosphate oxidase: pdxH (ABFK29_12440).
- Thiamine <=> Thiamin diphosphate. ATP + Thiamine <=> AMP + Thiamin diphosphate (R00619, EC 2.7.6.2). Catalysed by thiamine pyrophosphokinase: ABFK29_08010.
- 2-trans,6-trans-Farnesal <=> Farnesoic acid. 2-trans,6-trans-Farnesal + NAD+ + H2O <=> Farnesoic acid + NADH + H+ (R08146, EC 1.2.1.3). Catalysed by aldehyde dehydrogenase (NAD+): ABFK29_11775, ABFK29_20690.
- N-Carbamoyl-L-aspartate <=> (S)-Dihydroorotate. (S)-Dihydroorotate + H2O <=> N-Carbamoyl-L-aspartate (R01993, EC 3.5.2.3). Catalysed by dihydroorotase: ABFK29_23880.
- Orotidine 5'-phosphate <=> UMP. Orotidine 5'-phosphate <=> UMP + CO2 (R00965, EC 4.1.1.23). Catalysed by orotidine-5'-phosphate decarboxylase: pyrF (ABFK29_00470).
- (S)-Malate <=> Glyoxylate. (S)-Malate + CoA <=> Acetyl-CoA + H2O + Glyoxylate (R00472, EC 2.3.3.9). Catalysed by malate synthase: ABFK29_02330.
- 5-Hydroxyisourate <=> 5-Hydroxy-2-oxo-4-ureido-2,5-dihydro-1H-imidazole-5-carboxylate. 5-Hydroxyisourate + H2O <=> 5-Hydroxy-2-oxo-4-ureido-2,5-dihydro-1H-imidazole-5-carboxylate (R06601, EC 3.5.2.17). Catalysed by 5-hydroxyisourate hydrolase: uraH (ABFK29_19775).
- (S)-Allantoin <=> Allantoate. (S)-Allantoin + H2O <=> Allantoate (R02425, EC 3.5.2.5). Catalysed by allantoinase: puuE (ABFK29_19780), puuE (ABFK29_23200).
- Maleic acid <=> Fumarate (R01087, EC 5.2.1.1). Catalysed by maleate isomerase: ABFK29_13250, ABFK29_22255.
- Starch <=> Maltodextrin. Starch + n H2O <=> (n+1) Maltodextrin (R11261, EC 3.2.1.68). Catalysed by isoamylase: glgX (ABFK29_02970).
- L-Threonine <=> 2-Oxobutanoate. L-Threonine <=> 2-Oxobutanoate + Ammonia (R00996, EC 4.3.1.19). Catalysed by threonine dehydratase: ABFK29_00305.
- L-Serine <=> O-Acetyl-L-serine. L-Serine + Acetyl-CoA <=> O-Acetyl-L-serine + CoA (R00586, EC 2.3.1.30). Catalysed by serine O-acetyltransferase: cysE (ABFK29_14070).
- (2R)-3-Sulfolactate <=> 3-Sulfopyruvate. (2R)-3-Sulfolactate + NAD+ <=> 3-Sulfopyruvate + NADH + H+ (R07136, EC 1.1.1.37). Catalysed by malate dehydrogenase: mdh.
- L-Aspartate 4-semialdehyde <=> L-2,4-Diaminobutanoate. L-Glutamate + L-Aspartate 4-semialdehyde <=> 2-Oxoglutarate + L-2,4-Diaminobutanoate (R06977, EC 2.6.1.76). Catalysed by diaminobutyrate-2-oxoglutarate transaminase: ectB (ABFK29_20895).
- L-2,4-Diaminobutanoate <=> N(gamma)-Acetyldiaminobutyrate. L-2,4-Diaminobutanoate + Acetyl-CoA <=> N(gamma)-Acetyldiaminobutyrate + CoA (R06978, EC 2.3.1.178). Catalysed by L-2,4-diaminobutyric acid acetyltransferase: ectA (ABFK29_20900).
- D-Glucuronate <=> D-Fructuronate (R01482, EC 5.3.1.12). Catalysed by glucuronate isomerase: uxaC (ABFK29_09020).
